Cardiolipin Biosynthesis CL(10:0/i-22:0/23:0/25:0) (SMP0605990)

Organism: Rattus norvegicus
Category: Metabolite Pathway / Metabolic
Propagated by homology from SMP0182393

Summary
Cardiolipin (CL) is an important component of the inner mitochondrial membrane where it constitutes about 20% of the total lipid composition. It is essential for the optimal function of numerous enzymes that are involved in mitochondrial energy metabolism (Wikipedia). Cardiolipin biosynthesis occurs mainly in the mitochondria, but there also exists an alternative synthesis route for CDP-diacylglycerol that takes place in the endoplasmic reticulum. This second route may supplement this pathway. All membrane-localized enzymes are coloured dark green in the image. First, dihydroxyacetone phosphate (or glycerone phosphate) from glycolysis is used by the cytosolic enzyme glycerol-3-phosphate dehydrogenase [NAD(+)] to synthesize sn-glycerol 3-phosphate. Second, the mitochondrial outer membrane enzyme glycerol-3-phosphate acyltransferase esterifies an acyl-group to the sn-1 position of sn-glycerol 3-phosphate to form 1-acyl-sn-glycerol 3-phosphate (lysophosphatidic acid or LPA). Third, the enzyme 1-acyl-sn-glycerol-3-phosphate acyltransferase converts LPA into phosphatidic acid (PA or 1,2-diacyl-sn-glycerol 3-phosphate) by esterifying an acyl-group to the sn-2 position of the glycerol backbone. PA is then transferred to the inner mitochondrial membrane to continue cardiolipin synthesis. Fourth, magnesium-dependent phosphatidate cytidylyltransferase catalyzes the conversion of PA into CDP-diacylglycerol. Fifth, CDP-diacylglycerol--glycerol-3-phosphate 3-phosphatidyltransferase synthesizes phosphatidylglycerophosphate (PGP). Sixth, phosphatidylglycerophosphatase and protein-tyrosine phosphatase dephosphorylates PGP to form phosphatidylglycerol (PG). Last, cardiolipin synthase catalyzes the synthesis of cardiolipin by transferring a phosphatidyl group from a second CDP-diacylglycerol to PG. It requires a divalent metal cation cofactor.

References
PMID 15057822, PMID 22673903, PMID 15489334, PMID 15632090